palmitate biosynthesis I (type I fatty acid synthase) in an organism or community that the file does not name
Subsystem of SRR22360817_bin.27 (ParkinsonLab/Chicken_microbiome), a genome-scale metabolic model of an organism or community that the file does not name. It holds 16 reactions and 4 genes.

1. Butyryl-[acyl-carrier protein]:malonyl-CoA C-acyltransferase(decarboxylating, oxoacyl- and enoyl-reducing), EC 1.3.1.9
   H+ + NADH + But-2-enoyl-[acyl-carrier protein] → NAD + Butyryl-ACP  (cytosol)
   Genes: k141_149433_1_834

2. butyryl-[acyl-carrier protein]:malonyl-[acyl-carrier-protein] C-acyltransferase (decarboxylating), EC 2.3.1.179, 2.3.1.41
   H+ + Butyryl-ACP + Malonyl-acyl-carrierprotein- → CO2 + ACP + 3-Oxohexanoyl-[acp]  (cytosol)
   Genes: k141_125971_6089_7042 or k141_132989_3199_1970

3. acetyl-CoA:[acyl-carrier-protein] S-acetyltransferase, EC 2.3.1.180
   Acetyl-CoA + ACP ⇌ CoA + Acetyl-ACP  (cytosol)
   Genes: k141_125971_6089_7042

4. Acyl-[acyl-carrier-protein]:malonyl-[acyl-carrier-protein] C-acyltransferase (decarboxylating), EC 2.3.1.179, 2.3.1.41
   H+ + Malonyl-acyl-carrierprotein- + Acetyl-ACP → CO2 + ACP + Acetoacetyl-ACP  (cytosol)
   Genes: k141_125971_6089_7042 or k141_132989_3199_1970

5. Tetradecanoyl-[acyl-carrier protein]:malonyl-CoA C-acyltransferase(decarboxylating, oxoacyl- and enoyl-reducing), EC 1.3.1.9
   H+ + NADH + (2E)-Tetradecenoyl-[acp] → NAD + Myristoyl-ACP  (cytosol)
   Genes: k141_149433_1_834

6. Tetradecanoyl-[acyl-carrier protein]:malonyl-[acyl-carrier-protein] C-acyltransferase (decarboxylating), EC 2.3.1.179, 2.3.1.41
   H+ + Myristoyl-ACP + Malonyl-acyl-carrierprotein- → CO2 + ACP + 3-oxohexadecanoyl-acp  (cytosol)
   Genes: k141_125971_6089_7042 or k141_132989_3199_1970

7. Dodecanoyl-[acyl-carrier protein]:malonyl-CoA C-acyltransferase(decarboxylating, oxoacyl- and enoyl-reducing), EC 1.3.1.9
   H+ + NADH + (2E)-Dodecenoyl-[acp] → NAD + Dodecanoyl-ACP  (cytosol)
   Genes: k141_149433_1_834

8. dodecanoyl-[acyl-carrier-protein]:malonyl-[acyl-carrier-protein] C-acyltransferase (decarboxylating), EC 2.3.1.179, 2.3.1.41
   H+ + Dodecanoyl-ACP + Malonyl-acyl-carrierprotein- → CO2 + ACP + 3-oxotetradecanoyl-acp  (cytosol)
   Genes: k141_125971_6089_7042 or k141_132989_3199_1970

9. Dodecanoyl-[acyl-carrier-protein] hydrolase, EC 3.1.2.21
   H2O + Dodecanoyl-ACP → H+ + ACP + ddca  (cytosol)
   Genes: k141_108881_2548_4779

10. Octanoyl-[acyl-carrier protein]:malonyl-CoA C-acyltransferase(decarboxylating, oxoacyl- and enoyl-reducing), EC 1.3.1.9
   H+ + NADH + (2E)-Octenoyl-[acp] → NAD + Octanoyl-ACP  (cytosol)
   Genes: k141_149433_1_834

11. Octanoyl-[acyl-carrier protein]:malonyl-[acyl-carrier-protein] C-acyltransferase (decarboxylating), EC 2.3.1.179, 2.3.1.41
   H+ + Octanoyl-ACP + Malonyl-acyl-carrierprotein- → CO2 + 3-oxodecanoyl-acp + ACP  (cytosol)
   Genes: k141_125971_6089_7042 or k141_132989_3199_1970

12. Hexanoyl-[acyl-carrier protein]:malonyl-CoA C-acyltransferase(decarboxylating, oxoacyl- and enoyl-reducing), EC 1.3.1.9
   H+ + NADH + (2E)-Hexenoyl-[acp] → NAD + Hexanoyl-ACP  (cytosol)
   Genes: k141_149433_1_834

13. hexanoyl-[acyl-carrier protein]:malonyl-[acyl-carrier-protein] C-acyltransferase (decarboxylating), EC 2.3.1.179, 2.3.1.41
   H+ + Hexanoyl-ACP + Malonyl-acyl-carrierprotein- → CO2 + ACP + 3-oxooctanoyl-acp  (cytosol)
   Genes: k141_125971_6089_7042 or k141_132989_3199_1970

14. Decanoyl-[acyl-carrier protein]:malonyl-CoA C-acyltransferase(decarboxylating, oxoacyl- and enoyl-reducing), EC 1.3.1.9
   H+ + NADH + (2E)-Decenoyl-[acp] → NAD + Decanoyl-ACP  (cytosol)
   Genes: k141_149433_1_834

15. Decanoyl-[acyl-carrier protein]:malonyl-[acyl-carrier-protein] C-acyltransferase (decarboxylating), EC 2.3.1.179, 2.3.1.41
   H+ + Decanoyl-ACP + Malonyl-acyl-carrierprotein- → CO2 + ACP + 3-oxododecanoyl-acp  (cytosol)
   Genes: k141_125971_6089_7042 or k141_132989_3199_1970

16. Hexadecanoyl-[acyl-carrier protein]:malonyl-CoA C-acyltransferase(decarboxylating, oxoacyl- and enoyl-reducing), EC 1.3.1.9
   H+ + NADH + (2E)-Hexadecenoyl-[acp] → NAD + hexadecanoyl-acp  (cytosol)
   Genes: k141_149433_1_834